A KEGG organism pathway
Organism: Microbacterium sp. SGAir0570 (Prokaryotes > Bacteria > Actinomycetota > Microbacterium)
Genes are placed on KEGG's reference pathway by orthology. The organism may not use every step.

Reaction sequence 1
(1) Acetyl-CoA <=> Acetyl phosphate. Acetyl-CoA + Orthophosphate <=> CoA + Acetyl phosphate (R00230, EC 2.3.1.8). Catalysed by phosphate acetyltransferase: C1N74_04880.
(2) Acetyl phosphate <=> Acetate. ATP + Acetate <=> ADP + Acetyl phosphate (R00315, EC 2.7.2.1). Catalysed by acetate kinase: C1N74_04885.

Further reactions
  L-Cysteate => Taurine. L-Cysteate <=> Taurine + CO2 (R01682, EC 4.1.1.15). Catalysed by glutamate decarboxylase: C1N74_08250.
  Taurine => 5-L-Glutamyl-taurine. (5-L-Glutamyl)-peptide + Taurine <=> Peptide + 5-L-Glutamyl-taurine (R01687, EC 2.3.2.2). Catalysed by gamma-glutamyltranspeptidase / glutathione hydrolase: C1N74_08840.
  L-Alanine <=> Pyruvate. L-Alanine + NAD+ + H2O <=> Pyruvate + Ammonia + NADH + H+ (R00396, EC 1.4.1.1). Catalysed by alanine dehydrogenase: ald (C1N74_11380).
  3-Sulfino-L-alanine => Hypotaurine. 3-Sulfino-L-alanine <=> Hypotaurine + CO2 (R02466, EC 4.1.1.15). Catalysed by glutamate decarboxylase: C1N74_08250.

Name of this pathway: Taurine and hypotaurine metabolism - Microbacterium sp. SGAir0570
KEGG pathway mics00430
Class: Metabolism > Metabolism of other amino acids

Modules complete in this genome
  Phosphate acetyltransferase-acetate kinase pathway, acetyl-CoA => acetate (M00579)
